One subsystem of KBase model GCF_001941345.1, a genome-scale metabolic model of Corynebacterium stationis: 47 reactions and 40 genes.
The model file names no subsystems; reactions are grouped by the subsystem or pathway that their identifiers have in BiGG, VMH, KEGG or MetaCyc, so a group may be only a fragment of its pathway.

reaction | equation | compartment | EC | gene rule | PMID
ATP:AMP phosphotransferase | ATP + AMP + H+ ⇌ 2 ADP | cytosol | 2.7.4.3 | CSTAT_RS02545 | -
AMP phosphoribohydrolase | H2O + AMP ⇌ ribose-5-phosphate + Adenine | cytosol | 3.2.2.4 | amn | -
Adenosine ribohydrolase | H2O + Adenosine ⇌ D-Ribose + Adenine | cytosol | 3.2.2.1, 3.2.2.7, 3.2.2.8 | CSTAT_RS05495 and CSTAT_RS00775 and CSTAT_RS01080 | -
Xanthosine ribohydrolase | H2O + Xanthosine ⇌ D-Ribose + XAN | cytosol | 3.2.2.1, 3.2.2.8 | CSTAT_RS05495 and CSTAT_RS00775 and CSTAT_RS01080 | -
Inosine ribohydrolase | H2O + Inosine ⇌ D-Ribose + HYXN | cytosol | 3.2.2.1, 3.2.2.2, 3.2.2.8 | CSTAT_RS05495 and CSTAT_RS00775 and CSTAT_RS01080 | -
Guanosine ribohydrolase | H2O + Guanosine ⇌ D-Ribose + Guanine | cytosol | 3.2.2.1, 3.2.2.8 | CSTAT_RS05495 and CSTAT_RS00775 and CSTAT_RS01080 | -
GMP:diphosphate 5-phospho-alpha-D-ribosyltransferase | PRPP + Guanine → PPi + H+ + GMP | cytosol | 2.4.2.22, 2.4.2.7, 2.4.2.8 | hpt | -
Guanosine 5'-monophosphate phosphohydrolase | H2O + GMP → Phosphate + Guanosine | cytosol | 3.1.3.5 | CSTAT_RS06080 | -
ATP:GMP phosphotransferase | ATP + H+ + GMP ⇌ ADP + GDP | cytosol | 2.7.4.8 | gmk | -
IMP:diphosphate phospho-D-ribosyltransferase | PRPP + HYXN → PPi + H+ + IMP | cytosol | 2.4.2.8 | hpt | -
IMP:L-aspartate ligase (GDP-forming) | GTP + L-Aspartate + IMP → Phosphate + GDP + 2 H+ + Adenylosuccinate | cytosol | 6.3.4.4 | CSTAT_RS11580 | -
N6-(1,2-dicarboxyethyl)AMP AMP-lyase (fumarate-forming) | Adenylosuccinate ⇌ AMP + Fumarate | cytosol | 4.3.2.2 | purB | -
1-(5'-Phosphoribosyl)-5-amino-4-(N-succinocarboxamide)-imidazole AMP-lyase | SAICAR ⇌ H+ + Fumarate + AICAR | cytosol | 4.3.2.2 | purB | -
10-Formyltetrahydrofolate:5'-phosphoribosyl-5-amino-4-imidazolecarboxamide formyltransferase | 10-Formyltetrahydrofolate + AICAR ⇌ Tetrahydrofolate + FAICAR | cytosol | 2.1.2.3 | purH | -
10-Formyltetrahydrofolate:5'-phosphoribosylglycinamide formyltransferase | 10-Formyltetrahydrofolate + GAR ⇌ H+ + Tetrahydrofolate + N-Formyl-GAR | cytosol | 2.1.2.2 | purN | -
5'-Phosphoribosylformylglycinamide:L-glutamine amido-ligase (ADP-forming) | H2O + ATP + L-Glutamine + N-Formyl-GAR → ADP + Phosphate + L-Glutamate + H+ + 5'-Phosphoribosylformylglycinamidine | cytosol | 6.3.5.3 | purQ and purL and purS | -
2-(Formamido)-N1-(5-phosphoribosyl)acetamidine cyclo-ligase (ADP-forming) | ATP + 5'-Phosphoribosylformylglycinamidine ⇌ ADP + Phosphate + H+ + AIR | cytosol | 6.3.3.1 | purM | -
IMP 1,2-hydrolase (decyclizing) | H2O + IMP ⇌ FAICAR | cytosol | 2.1.2.3, 3.5.4.10 | purH | -
Inosine 5'-monophosphate phosphohydrolase | H2O + IMP → Phosphate + Inosine | cytosol | 3.1.3.5, 3.1.3.99 | CSTAT_RS06080 | -
IMP:NAD+ oxidoreductase | H2O + NAD + IMP ⇌ NADH + H+ + XMP | cytosol | 1.1.1.205 | guaB | -
Xanthosine 5'-phosphate phosphohydrolase | H2O + XMP → Phosphate + Xanthosine | cytosol | 3.1.3.5 | CSTAT_RS06080 | -
Xanthosine-5'-phosphate:ammonia ligase (AMP-forming) | ATP + NH3 + XMP → PPi + AMP + 3 H+ + GMP | cytosol | 6.3.4.1, 6.3.5.2 | - | -
XMP:pyrophosphate phosphoribosyltransferase | PRPP + XAN → PPi + H+ + XMP | cytosol | 2.4.2.22, 2.4.2.8 | hpt | -
AMP:diphosphate phospho-D-ribosyltransferase | PRPP + Adenine → PPi + AMP + H+ | cytosol | 2.4.2.7, 2.4.2.8 | CSTAT_RS06070 | -
1-(5-Phospho-D-ribosyl)-5-amino-4-imidazolecarboxylate carboxy-lyase | H+ + 5'-Phosphoribosyl-4-carboxy-5-aminoimidazole → CO2 + AIR | cytosol | 4.1.1.21 | (CSTAT_RS03180 and purE) or CSTAT_RS03180 or purE | -
2'-Deoxyguanosine 5'-monophosphate phosphohydrolase | H2O + dGMP → Phosphate + Deoxyguanosine | cytosol | 3.1.3.5 | CSTAT_RS06080 | -
rxn04457 | 5-Hydroxy-2-oxo-4-ureido-2,5-dihydro-1H-imidazole-5-carboxylate → CO2 + (R)-Allantoin | cytosol | - | - | -
5-phosphoribosylamine:diphosphate phospho-alpha-D-ribosyltransferase (glutamate-amidating) | H2O + L-Glutamine + PRPP → PPi + L-Glutamate + H+ + 5-Phosphoribosylamine | cytosol | 2.4.2.14 | purF | -
5-Phospho-D-ribosylamine:glycine ligase (ADP-forming) | ATP + Glycine + 5-Phosphoribosylamine → ADP + Phosphate + H+ + GAR | cytosol | 6.3.4.13 | purD | -
ATP:GDP phosphotransferase | ATP + GDP ⇌ ADP + GTP | cytosol | 2.7.4.6 | ndk | -
Adenosine 5'-monophosphate phosphohydrolase | H2O + AMP → Phosphate + Adenosine | cytosol | 3.1.3.5 | CSTAT_RS06080 | -
Adenosine aminohydrolase | H2O + H+ + Adenosine → NH3 + Inosine | cytosol | 3.5.4.4 | CSTAT_RS02970 | -
ATP:(d)GMP phosphotransferase | ATP + H+ + dGMP ⇌ ADP + dGDP | cytosol | 2.7.4.12, 2.7.4.8 | gmk | -
ATP:dGDP phosphotransferase | ATP + dGDP ⇌ ADP + dGTP | cytosol | 2.7.4.6 | ndk | -
1-(5-Phosphoribosyl)-5-amino-4-carboxyimidazole:L-aspartate ligase (ADP-forming) | ATP + L-Aspartate + 5'-Phosphoribosyl-4-carboxy-5-aminoimidazole → ADP + Phosphate + H+ + SAICAR | cytosol | 6.3.2.6 | CSTAT_RS11100 | -
ATP:IDP phosphotransferase | ATP + IDP ⇌ ADP + ITP | cytosol | 2.7.4.6 | ndk | -
ADPribose ribophosphohydrolase | H2O + ADPribose → AMP + 2 H+ + ribose-5-phosphate | cytosol | 3.6.1.-, 3.6.1.13, 3.6.1.21 | CSTAT_RS06940 | -
2'-Deoxyadenosine 5'-diphosphate:oxidized-thioredoxin 2'-oxidoreductase | ADP + trdrd → H2O + dADP + trdox | cytosol | 1.17.4.1 | nrdF and nrdI and nrdE | -
ATP:dAMP phosphotransferase | ATP + H+ + dAMP ⇌ ADP + dADP | cytosol | 2.7.4.11, 2.7.4.3 | CSTAT_RS02545 | -
ATP:dADP phosphotransferase | ATP + dADP ⇌ ADP + dATP | cytosol | 2.7.4.6 | ndk | -
ATP:sulfate adenylyltransferase | ATP + Sulfate ⇌ PPi + APS | cytosol | 2.7.7.4 | cysD or CSTAT_RS11790 | -
ATP:GTP 3'-diphosphotransferase | ATP + GTP ⇌ AMP + 2 H+ + Guanosine 5'-triphosphate,3'-diphosphate | cytosol | 2.7.6.5 | CSTAT_RS06075 | -
ATP diphosphate-lyase (cyclizing; 3',5'-cyclic-AMP-forming) | ATP → PPi + H+ + cAMP | cytosol | 4.6.1.1 | CSTAT_RS01705 or CSTAT_RS01705 | -
Urea amidohydrolase | H2O + 2 H+ + Urea → CO2 + 2 NH3 | cytosol | 3.5.1.5 | (CSTAT_RS11940 and ureC and CSTAT_RS11945) or (CSTAT_RS11970 and ureE and ureG and CSTAT_RS11960) | -
2'-Deoxyadenosine 5'-monophosphate phosphohydrolase | H2O + dAMP → Phosphate + Deoxyadenosine | cytosol | 3.1.3.5 | CSTAT_RS06080 | -
Deoxyadenosine aminohydrolase | H2O + H+ + Deoxyadenosine → NH3 + Deoxyinosine | cytosol | 3.5.4.4 | CSTAT_RS02970 | -
2'-Deoxyguanosine 5'-diphosphate:oxidized-thioredoxin 2'-oxidoreductase | GDP + trdrd → H2O + dGDP + trdox | cytosol | 1.17.4.1 | nrdF and nrdI and nrdE | -

Subsystem: Purine metabolism